Fructose and mannose metabolism in Staphylococcus aureus subsp aureus 21333
Subsystem of AGORA2 Staphylococcus aureus subsp aureus 21333, a genome-scale metabolic model of Staphylococcus aureus subsp aureus 21333, version 2.01. It holds 6 reactions and 6 genes.

- D-Fructose 1-phosphate ⇌ Dihydroxyacetone phosphate + D-Glyceraldehyde in the cytosol. D-Fructose 1-Phosphate D-Glyceraldehyde-3-Phosphate-Lyase (EC 4.1.2.13), encoded by SA21333_RS07110. Rhea 30854; KEGG R02568; MetaNetX MNXR99460.
- ATP + D-Mannose → ADP + H+ + D-Mannose 6-phosphate in the cytosol. Hexokinase (D-Mannose:ATP) (EC 2.7.1.1, 2.7.1.7), no gene assigned. Rhea 11031; KEGG R01326; MetaNetX MNXR95795.
- D-Mannose 6-phosphate ⇌ D-Fructose 6-phosphate in the cytosol. Mannose-6-Phosphate Isomerase (EC 5.3.1.8), encoded by SA21333_RS12930 or SA21333_RS06350. KEGG R01819; MetaNetX MNXR101382.
- D-Mannitol 1-phosphate + NAD+ ⇌ D-Fructose 6-phosphate + H+ + NADH in the cytosol. mannitol-1-phosphate 5-dehydrogenase (EC 1.1.1.17), encoded by SA21333_RS06405. MetaNetX MNXR83262.
- D-Mannose 1-phosphate ⇌ D-Mannose 6-phosphate in the cytosol. Phosphomannomutase (EC 5.4.2.8), encoded by SA21333_RS09615. Rhea 11143; KEGG R01818; MetaNetX MNXR101729.
- ATP + D-Fructose → ADP + D-Fructose 6-phosphate + H+ in the cytosol. Hexokinase (D-Fructose:ATP) (EC 2.7.1.1, 2.7.1.4), encoded by SA21333_RS09980. KEGG R00867; MetaNetX MNXR100614.

Genes: SA21333_RS07110, SA21333_RS09980, SA21333_RS06405, SA21333_RS12930, SA21333_RS06350, SA21333_RS09615